AGORA2 Vibrio parahaemolyticus RIMD 2210633: Plant polysaccharide degradation
Organism: Vibrio parahaemolyticus RIMD 2210633
3 reactions and 1 gene.

reaction | equation | compartment | EC | gene rule | PMID
a-galactosidase (melibiose) | H2O + Melibiose → D-Galactose + D-glucose | cytosol | 3.2.1.22 | g.421.peg.192 | -
a-galactosidase (stachyose) | H2O + Stachyose ⇌ D-Galactose + Raffinose | cytosol | 3.2.1.22 | g.421.peg.192 | -
Raffinose galactohydrolase | H2O + Raffinose → D-Galactose + Sucrose | cytosol | 3.2.1.22 | g.421.peg.192 | -